Pentose phosphate pathway in Enterococcus faecium E1071
Subsystem of AGORA2 Enterococcus faecium E1071, a genome-scale metabolic model of Enterococcus faecium E1071, version 2.01. It holds 28 reactions and 53 genes.

1. 5-dehydro-D-gluconate reductase (5DGLCNR), EC 1.1.1.69
   5-Dehydro-D-gluconate + H+ + NADPH <-> D-gluconate + NADP+  (cytosol)
   Genes: WP_002294167.1

2. gluconokinase (GNK), EC 2.7.1.12
   ATP + D-gluconate -> 6-Phospho-D-gluconate + ADP + H+  (cytosol)
   Genes: (EFME1071_RS15680 or E6A31_RS13290 [WP_002288118.1]) or (EFME1071_RS15680 or E6A31_RS13290 [WP_002288118.1])

3. Phosphogluconate Dehydrogenase (GND), EC 1.1.1.351, 1.1.1.44
   6-Phospho-D-gluconate + NADP+ -> CO2 + NADPH + D-ribulose 5-phosphate(2-)  (cytosol)
   Genes: 535205.4.1508_18.peg or 535205.4.1829_18.peg

4. Ribulose 5-Phosphate 3-Epimerase (RPE), EC 5.1.3.1
   D-ribulose 5-phosphate(2-) <-> D-xylulose 5-phosphate(2-)  (cytosol)
   Genes: (EFME1071_RS16125 or WP_002287380.1 or EFME1071_RS14000 or WP_002295552.1) or (rfbC [WP_002286442.1] or EFME1071_RS08495)

5. D-xylulose-5-phosphate:thiamin diphosphate glycolaldehydetransferase (TDPGAT)
   H+ + Thiamine diphosphate + D-xylulose 5-phosphate(2-) <-> alpha,beta-Dihydroxyethyl-ThDP + Glyceraldehyde 3-phosphate  (cytosol)
   Genes: E6A31_RS06855 [WP_002287770.1]

6. 2-Deoxy-D-ribose-5-phosphate acetaldehyde-lyase (DRPAr), EC 4.1.2.4
   2-deoxy-D-ribose 5-phosphate(2-) <-> Acetaldehyde + Glyceraldehyde 3-phosphate  (cytosol)
   Genes: EFME1071_RS07090

7. 2-dehydro-3-deoxy-D-gluconate-6-phosphate (EDA_R), EC 4.1.2.14
   2-Dehydro-3-deoxy-D-gluconate 6-phosphate <-> Glyceraldehyde 3-phosphate + Pyruvate  (cytosol)
   Genes: 535205.4.524_1.peg

8. Transaldolase (TALA), EC 2.2.1.2
   Glyceraldehyde 3-phosphate + Sedoheptulose 7-phosphate <-> D-Erythrose 4-phosphate + D-Fructose 6-phosphate  (cytosol)
   Genes: 535205.4.1516_41.peg

9. Sedoheptulose 1,7-bisphosphate D-glyceraldehyde-3-phosphate-lyase (FBA3), EC 4.1.2.13
   Sedoheptulose 1,7-bisphosphate <-> Dihydroxyacetone phosphate + D-Erythrose 4-phosphate  (cytosol)
   Genes: EFME1071_RS09555 or EFME1071_RS05455

10. Transketolase (TKT2), EC 2.2.1.1
   D-Erythrose 4-phosphate + D-xylulose 5-phosphate(2-) <-> D-Fructose 6-phosphate + Glyceraldehyde 3-phosphate  (cytosol)
   Genes: 535205.4.2136_42.peg

11. Transketolase (TKT1), EC 2.2.1.1
   alpha-D-Ribose 5-phosphate + D-xylulose 5-phosphate(2-) <-> Glyceraldehyde 3-phosphate + Sedoheptulose 7-phosphate  (cytosol)
   Genes: 535205.4.2136_42.peg

12. ATPSedoheptulose 7-phosphate 1-phosphotransferase (PFK_3), EC 2.7.1.11
   ATP + Sedoheptulose 7-phosphate -> ADP + H+ + Sedoheptulose 1,7-bisphosphate  (cytosol)
   Genes: (EFME1071_RS13080 or pfkA [WP_002304759.1]) or (EFME1071_RS06205 or EFME1071_RS16255 or EFME1071_RS04435 or E6A31_RS02690 [WP_002293834.1])

13. D-Xylulose 5-phosphate D-glyceraldehyde-3-phosphate-lyase (XU5PG3PL), EC 4.1.2.22
   phosphate + D-xylulose 5-phosphate(2-) -> Acetyl phosphate + Glyceraldehyde 3-phosphate + H2O  (cytosol)
   Genes: EFME1071_RS06085 or E6A31_RS07805 [WP_002294145.1]

14. Ribose-5-Phosphate Isomerase (RPI), EC 5.3.1.6
   alpha-D-Ribose 5-phosphate <-> D-ribulose 5-phosphate(2-)  (cytosol)
   Genes: 535205.4.681_39.peg

15. Deoxyribokinase (DRBK), EC 2.7.1.15
   ATP + 2-deoxy-D-ribose -> 2-deoxy-D-ribose 5-phosphate(2-) + ADP + H+  (cytosol)
   Genes: EFME1071_RS14005 or WP_002295554.1 or EFME1071_RS16315 or rbsK [WP_002286294.1]

16. 2-Deoxy-D-Ribose 1-Phosphate 1, 5-Phosphomutase Ec:5.4.2.7 (r0570)
   2-Deoxy-D-ribose 1-phosphate <-> 2-deoxy-D-ribose 5-phosphate(2-)  (cytosol)
   Genes: EFME1071_RS07060 or deoB [WP_002289199.1]

17. beta-D-Glucose-6-phosphateNADP+ 1-oxoreductase (G6PBDH), EC 1.1.1.49
   beta-D-glucose 6-phosphate + NADP+ <-> 6-phospho-D-glucono-1,5-lactone + H+ + NADPH  (cytosol)
   Genes: 535205.4.987_46.peg or 535205.4.988_46.peg

18. 6-Phosphogluconolactonase (PGL), EC 3.1.1.31
   6-phospho-D-glucono-1,5-lactone + H2O -> 6-Phospho-D-gluconate + H+  (cytosol)
   Genes: 535205.4.443_32.peg

19. glucose 6-phosphate dehydrogenase (G6PDH2)
   D-Glucose 6-phosphate + NADP+ -> 6-phospho-D-glucono-1,5-lactone + H+ + NADPH  (cytosol)
   Genes: 535205.4.987_46.peg or 535205.4.988_46.peg

20. beta-D-Glucose:NAD+ 1-oxoreductase (GNOX), EC 1.1.1.47
   beta D-glucose + NAD+ <-> Gluconolactone + H+ + NADH  (cytosol)
   Genes: 535205.4.1486_16.peg or 535205.4.848_16.peg

21. beta-D-Glucose:NADP+ 1-oxoreductase (GNOXy), EC 1.1.1.47
   beta D-glucose + NADP+ <-> Gluconolactone + H+ + NADPH  (cytosol)
   Genes: 535205.4.1486_16.peg or 535205.4.848_16.peg

22. ATP:Sedoheptulose 1-Phosphotransferase (HMR_9800), EC 2.7.1.3
   Sedoheptulose + ATP <-> Sedoheptulose 1-phosphate + ADP + H+  (cytosol)
   Genes: EFME1071_RS07110

23. Phosphopentomutase (PPM), EC 5.4.2.-, 5.4.2.2, 5.4.2.7
   alpha-D-Ribose 1-phosphate <-> alpha-D-Ribose 5-phosphate  (cytosol)
   Genes: (deoB [WP_002289199.1] or EFME1071_RS07060) or (EFME1071_RS09315 or WP_002295971.1 or EFME1071_RS04185 or pgmB [WP_002286375.1] or EFME1071_RS05540 or EFME1071_RS15665 or EFME1071_RS07145)

24. Phosphoribosylpyrophosphate Synthetase (PRPPS), EC 2.7.6.1
   ATP + alpha-D-Ribose 5-phosphate <-> AMP + H+ + 5-Phospho-alpha-D-ribose 1-diphosphate  (cytosol)
   Genes: E6A31_RS02350 [WP_002286741.1] or EFME1071_RS12150 or EFME1071_RS16045 or E6A31_RS12625 [WP_002287347.1]

25. Ribokinase (RBK), EC 2.7.1.15
   ATP + D-ribose -> ADP + H+ + alpha-D-Ribose 5-phosphate  (cytosol)
   Genes: rbsK [WP_002286294.1] or WP_002295554.1 or EFME1071_RS14005 or EFME1071_RS16315

26. D-Ribulokinase (RBK_D), EC 2.7.1.47
   ATP + D-ribulose -> ADP + H+ + D-ribulose 5-phosphate(2-)  (cytosol)
   Genes: EFME1071_RS05880

27. L-ribulokinase (L-ribulose) (RBK_L1), EC 2.7.1.16
   ATP + L-Ribulose -> ADP + H+ + L-Ribulose 5-phosphate  (cytosol)
   Genes: EFME1071_RS05880

28. Xylulokinase (XYLK), EC 2.7.1.17
   ATP + D-xylulose -> ADP + H+ + D-xylulose 5-phosphate(2-)  (cytosol)
   Genes: WP_002295993.1 or EFME1071_RS15795